Glycine and Serine Metabolism in Escherichia coli str. K-12 substr. MG1655
Subsystem of iJO1366_heterologous (zakandrewking/hindsight), a genome-scale metabolic model of Escherichia coli str. K-12 substr. MG1655. It holds 14 reactions and 15 genes.

- D-Serine + NADP+ <-> 2-Aminomalonate semialdehyde + NADPH + H+ in the cytosol. D-serine dehydrogenase, encoded by ydfG.
- L-Serine + NADP+ <-> 2-Aminomalonate semialdehyde + NADPH + H+ in the cytosol. L-serine dehydrogenase (EC 1.1.1.276), encoded by ydfG.
- (R)-Glycerate + ATP -> ADP + D-Glycerate 2-phosphate + H+ in the cytosol. Glycerate kinase (EC 2.7.1.165, 2.7.1.31), encoded by garK.
- O2 + H2O + N-Methyltryptophan -> Formaldehyde + Hydrogen peroxide + L-Tryptophan in the cytosol. N-methyltryptophan oxidase (EC 1.5.3.2), encoded by solA.
- NAD+ + 3-Phospho-D-glycerate -> 3-Phosphohydroxypyruvate + NADH + H+ in the cytosol. Phosphoglycerate dehydrogenase (EC 1.1.1.95), encoded by serA.
- 3-Phosphohydroxypyruvate + L-Glutamate -> 2-Oxoglutarate + O-Phospho-L-serine in the cytosol. Phosphoserine transaminase (EC 2.6.1.52), encoded by serC.
- H2O + O-Phospho-L-serine -> Phosphate + L-Serine in the cytosol. Phosphoserine phosphatase (L-serine) (EC 3.1.3.3), encoded by serB.
- L-Serine + 5,6,7,8-Tetrahydrofolate <-> H2O + 5,10-Methylenetetrahydrofolate + Glycine in the cytosol. Glycine hydroxymethyltransferase, reversible (EC 2.1.2.1), encoded by glyA.
- Glycine + Acetyl-CoA <-> CoA + L-2-Amino-3-oxobutanoate in the cytosol. Glycine C-acetyltransferase (EC 2.3.1.29, 2.3.1.37), encoded by kbl.
- L-Serine -> Pyruvate + Ammonium in the cytosol. L-serine deaminase (EC 4.3.1.15, 4.3.1.17, 4.3.1.19), encoded by tdcG or sdaA or sdaB or tnaA.
- O-Phospho-L-serine + H2O -> L-Serine + Phosphate in the periplasm. Phospho-L-serine phosphatase (periplasmic) (EC 3.1.3.3), encoded by aphA.
- O2 + H2O + Sarcosine -> Formaldehyde + Hydrogen peroxide + Glycine in the cytosol. Sarcosine oxidase (EC 1.5.3.1), encoded by solA.
- D-Serine -> Pyruvate + Ammonium in the cytosol. D-serine deaminase (EC 4.3.1.18), encoded by dsdA.
- L-Threonine + NAD+ -> NADH + L-2-Amino-3-oxobutanoate + H+ in the cytosol. L-threonine dehydrogenase (EC 1.1.1.103), encoded by tdh.